Phosphatidylcholine Biosynthesis PC(20:1(11Z)/15:0) (PW168170)

Organism: Rattus norvegicus
Category: Metabolic
Propagated by homology from PW015465

Description:
Phosphatidylcholines (PC) are a class of phospholipids that incorporate a phosphocholine headgroup into a diacylglycerol backbone. They are the most abundant phospholipid in eukaryotic cell membranes and has both structural and signalling roles. In eukaryotes, there exist two phosphatidylcholine biosynthesis pathways: the Kennedy pathway and the methylation pathway. The Kennedy pathway begins with the direct phosphorylation of free choline into phosphocholine followed by conversion into CDP-choline and subsequently phosphatidylcholine. It is the major synthesis route in animals. The methylation pathway involves the 3 successive methylations of phosphatidylethanolamine to form phosphatidylcholine. The first reaction of the Kennedy pathway involves the cytosol-localized enzyme choline/ethanolamine kinase catalyzing the conversion of choline into phosphocholine. Second, choline-phosphate cytidylyltransferase, localized to the endoplasmic reticulum membrane, catalyzes the conversion of phosphocholine to CDP-choline. Last, choline/ethanolaminephosphotransferase catalyzes phosphatidylcholine biosynthesis from CDP-choline. It requires either magnesium or manganese ions as cofactors. A parallel Kennedy pathway forms phosphatidylethanolamine from ethanolamine - the only difference being a different enzyme, ethanolamine-phosphate cytidylyltransferase, catalyzing the second step. Phosphatidylethanolamine is also synthesized from phosphatidylserine in the mitochondrial membrane by phosphatidylserine decarboxylase. Phosphatidylethanolamine funnels into the methylation pathway in which phosphatidylethanolamine N-methyltransferase (PEMT) then catalyzes three sequential N-methylation steps to convert phosphatidylethanolamine to phosphatidylcholine. PEMT uses S-adenosyl-L-methionine as a methyl donor.

Reactions among these elements:
1. Ethanolamine + Adenosine triphosphate => O-Phosphoethanolamine + Adenosine diphosphate + Hydrogen Ion; catalyst: Choline/ethanolamine kinase (Chka)
2. Cytidine triphosphate + O-Phosphoethanolamine => Pyrophosphate + CDP-ethanolamine; catalyst: Ethanolamine-phosphate cytidylyltransferase (Pcyt2)
3. CDP-ethanolamine + DG(20:1(11Z)/15:0/0:0) => Cytidine monophosphate + PE(20:1(11Z)/15:0); catalyst: Choline/ethanolaminephosphotransferase
4. S-Adenosylmethionine + PE(20:1(11Z)/15:0) => S-Adenosylhomocysteine + PE-NMe(20:1(11Z)/15:0); catalyst: Phosphatidylethanolamine N-methyltransferase
5. PE-NMe(20:1(11Z)/15:0) + S-Adenosylmethionine => PE-NMe2(20:1(11Z)/15:0) + S-Adenosylhomocysteine; catalyst: Phosphatidylethanolamine N-methyltransferase
6. S-Adenosylmethionine + PE-NMe2(20:1(11Z)/15:0) => S-Adenosylhomocysteine + PC(20:1(11Z)/15:0); catalyst: Phosphatidylethanolamine N-methyltransferase
7. Choline + Adenosine triphosphate => Phosphorylcholine + Adenosine diphosphate; catalyst: Choline/ethanolamine kinase (Chka)
8. Phosphorylcholine + Cytidine triphosphate + Hydrogen Ion => CDP-Choline + Pyrophosphate; catalyst: Choline-phosphate cytidylyltransferase (Pcyt1a)
9. CDP-Choline + DG(20:1(11Z)/15:0/0:0) => Cytidine monophosphate + Hydrogen Ion + PC(20:1(11Z)/15:0); catalyst: Choline/ethanolaminephosphotransferase
10. Phosphorylcholine => CDP-Choline; catalyst: Choline-phosphate cytidylyltransferase A (Pcyt2)
11. PS(20:1(11Z)/15:0) => PE(20:1(11Z)/15:0) + Carbon dioxide; catalyst: Phosphatidylserine decarboxylase

Proteins:
Ethanolamine-phosphate cytidylyltransferase (Pcyt2, Q6AZ30); Ethanolamine-phosphate cytidylyltransferase (Pcyt2, O88637); Phosphatidylethanolamine N-methyltransferase (Pemt, Q08388); Phosphatidylethanolamine N-methyltransferase (Pemt, Q5BK89); Choline-phosphate cytidylyltransferase; Choline/ethanolamine kinase; Choline/EthanolaminePhosphoTransferase

Genes in the diagram:
Pcyt1b, Etnk2, Selenoi, Pisd

Metabolites:
Adenosine diphosphate; Adenosine triphosphate; Carbon dioxide; CDP-Choline; CDP-ethanolamine; Choline; Cytidine monophosphate; Cytidine triphosphate; DG(20:1(11Z)/15:0/0:0); Ethanolamine; Hydrogen Ion; O-Phosphoethanolamine; PC(20:1(11Z)/15:0); PE(20:1(11Z)/15:0); PE-NMe(20:1(11Z)/15:0); PE-NMe2(20:1(11Z)/15:0); Phosphorylcholine; PS(20:1(11Z)/15:0); Pyrophosphate; S-Adenosylhomocysteine; S-Adenosylmethionine